Tyrosine metabolism in Propionibacterium freudenreichii subsp. shermanii (strain ATCC 9614 / CIP 103027 / CIRM-BIA1)
Subsystem of Path2Models BMID000000141126, a genome-scale metabolic model of Propionibacterium freudenreichii subsp. shermanii (strain ATCC 9614 / CIP 103027 / CIRM-BIA1). It holds 14 reactions and 6 genes.
The model assigns no subsystems; reactions are grouped by the KEGG pathway of their KEGG reaction, so a group may be only a fragment of its pathway. Arrows are two-way because the pipeline did not curate directions.

1. Succinate-semialdehyde:NAD+ oxidoreductase (MNXR4909_i), EC 1.2.1.16, 1.2.1.24
   2 H(+) + NADH(2-) + succinate(2-) <-> 4-oxobutanoate + H2O + NAD(+)  (intracellular)
   Genes: PFREUD_15340

2. Succinate-semialdehyde:NADP+ oxidoreductase (MNXR4910_i), EC 1.2.1.16, 1.2.1.79
   2 H(+) + succinate(2-) + NADPH <-> 4-oxobutanoate + H2O + NADP(+)  (intracellular)
   Genes: PFREUD_15340

3. L-Normetanephrine:oxygen oxidoreductase (deaminating) (copper-containing) (MNXR55694_i), EC 1.4.3.4
   H2O + dioxygen + L-Normetanephrine <-> NH4(+) + 3-methoxy-4-hydroxyphenylglycolaldehyde + hydrogen peroxide  (intracellular)
   Genes: PFREUD_20440

4. L-Metanephrine:oxygen oxidoreductase (deaminating) (flavin-containing) (MNXR56292_i), EC 1.4.3.4
   H(+) + H2O + dioxygen + Metanephrine <-> H(+) + 3-methoxy-4-hydroxyphenylglycolaldehyde + hydrogen peroxide + methylammonium  (intracellular)
   Genes: PFREUD_20440

5. 4-[(1R)-1-Hydroxy-2-(methylamino)ethyl]-1,2-benzenediol:oxygen oxidoreductase(deaminating)(flavin-containing) (MNXR54917_i), EC 1.4.3.4
   H2O + R-adrenaline + dioxygen <-> 3,4-dihydroxymandelaldehyde + hydrogen peroxide + methylammonium  (intracellular)
   Genes: PFREUD_20440

6. 4-[(1R)-2-Amino-1-hydroxyethyl]-1,2-benzenediol:oxygen oxidoreductase(deaminating)(flavin-containing) (MNXR54918_i), EC 1.4.3.4
   H(+) + H2O + dioxygen + noradrenaline <-> H(+) + NH4(+) + 3,4-dihydroxymandelaldehyde + hydrogen peroxide  (intracellular)
   Genes: PFREUD_20440

7. 4-(2-Aminoethyl)-1,2-benzenediol:oxygen oxidoreductase(deaminating)(flavin-containing) (MNXR222_i), EC 1.4.3.21, 1.4.3.4, 1.4.3.6, 1.4.9.2
   H2O + dopamine + dioxygen <-> 3,4-dihydroxyphenylacetaldehyde + NH4(+) + hydrogen peroxide  (intracellular)
   Genes: PFREUD_20440

8. 3-Methoxytyramine:oxygen oxidoreductase (deaminating) (copper-containing) (MNXR179_i), EC 1.4.3.4
   H2O + 3-methoxytyramine + dioxygen <-> NH4(+) + hydrogen peroxide + (4-hydroxy-3-methoxyphenyl)acetaldehyde  (intracellular)
   Genes: PFREUD_20440

9. Tyramine:oxygen oxidoreductase(deaminating)(flavin-containing) (MNXR5174_i), EC 1.4.3.21, 1.4.3.22, 1.4.3.4, 1.4.3.6, 1.4.9.2
   H2O + dioxygen + tyramine <-> NH4(+) + hydrogen peroxide + (4-hydroxyphenyl)acetaldehyde  (intracellular)
   Genes: PFREUD_20440

10. L-Tyrosine:oxygen oxidoreductase (deaminating) (MNXR14134_i), EC 1.4.3.2
   H(+) + H2O + dioxygen + L-tyrosine zwitterion <-> H(+) + NH4(+) + 3-(4-hydroxyphenyl)pyruvate + hydrogen peroxide  (intracellular)
   Genes: PFREUD_09460 or PFREUD_11780

11. L-tyrosine:2-oxoglutarate aminotransferase (MNXR32524_i), EC 2.6.1.1, 2.6.1.5, 2.6.1.57, 2.6.1.9
   2-oxoglutarate + L-tyrosine zwitterion <-> 3-(4-hydroxyphenyl)pyruvate + L-glutamate  (intracellular)
   Genes: PFREUD_11780 or PFREUD_09460

12. L-tyrosine:pyruvate aminotransferase (MNXR18726_i), EC 2.6.1.58
   pyruvate + L-tyrosine zwitterion <-> 3-(4-hydroxyphenyl)pyruvate + L-alanine zwitterion  (intracellular)
   Genes: PFREUD_09460 or PFREUD_11780

13. 3-Maleylpyruvate cis-trans-isomerase (MNXR15471_i), EC 5.2.1.2, 5.2.1.4
   3-maleylpyruvate <-> 3-fumarylpyruvate  (intracellular)
   Genes: PFREUD_15270

14. R03943 (MNXR41372_i), EC 2.1.1.-
   H(+) + S-adenosyl-L-homocysteine + Hordenine <-> S-adenosyl-L-methionine + N-methyltyraminium  (intracellular)
   Genes: PFREUD_14820

Genes: PFREUD_15340, PFREUD_20440, PFREUD_15270, PFREUD_11780, PFREUD_09460, PFREUD_14820